KBase model GCF_000993785.2, a genome-scale metabolic model of Streptomyces xiamenensis: subsystems with one or two reactions
The model file names no subsystems; reactions are grouped by the subsystem or pathway that their identifiers have in BiGG, VMH, KEGG or MetaCyc, so a group may be only a fragment of its pathway.

1. Sulfate adenyltransferase
   H2O + ATP + GTP + Sulfate ⇌ Phosphate + PPi + GDP + H+ + APS  (cytosol)
   Genes: SXIM_RS22790 and SXIM_RS22800 and SXIM_RS22795
2. O3-acetyl-L-serine:thiosulfate 2-amino-2-carboxyethyltransferase (reducing, L-cysteine-forming), EC 2.5.1.47, 2.5.1.49
   H2S2O3 + O-Acetyl-L-serine + trdrd → Acetate + H+ + Sulfite + L-Cysteine + trdox  (cytosol)
   Genes: SXIM_RS25485 and SXIM_RS25660 and SXIM_RS02550
Subsystem: Cysteine Metabolism

1. sn-glycerol 3-phosphate:ubiquinone-8 oxidoreductase, EC 1.1.5.3, 1.1.99.5
   Glycerol-3-phosphate + Ubiquinone-8 → Glycerone-phosphate + Ubiquinol-8  (cytosol)
   Genes: prcB [SXIM_RS02350]
2. anaerobic glycerol-3-phosphate dehydrogenase, EC 1.1.5.3, 1.1.99.5
   Glycerol-3-phosphate + 2-Demethylmenaquinone 8 → Glycerone-phosphate + 2-Demethylmenaquinol 8  (cytosol)
   Genes: prcB [SXIM_RS02350]
Subsystem: glycerol-3-phosphate to cytochrome bo oxidase electron transfer

1. Lactose galactohydrolase, EC 3.2.1.108, 3.2.1.23
   H2O + LACT ⇌ D-Glucose + Galactose  (cytosol)
   Genes: SXIM_RS12490 and SXIM_RS00670 and SXIM_RS23825 and SXIM_RS21680 and SXIM_RS19080 and SXIM_RS26210 and SXIM_RS04065 and icmA [SXIM_RS20905] and SXIM_RS26135
2. Arbutin 6-phosphate glucohydrolase, EC 3.2.1.86
   H2O + Arbutin-6P ⇌ D-glucose-6-phosphate + Quinol  (cytosol)
   Genes: recO [SXIM_RS07235]
Subsystem: Alternate Carbon Metabolism

1. diphosphate phosphohydrolase, EC 3.6.1.1
   H2O + PPi → 2 Phosphate + H+  (cytosol)
   Genes: SXIM_RS11255
Subsystem: (aminomethyl)phosphonate degradation

1. L-Serine hydro-lyase (adding homocysteine), EC 4.2.1.22
   L-Serine + Homocysteine ⇌ H2O + Cystathionine  (cytosol)
   Genes: SXIM_RS09070
Subsystem: Methionine Metabolism

1. ATP:acetate phosphotransferase, EC 2.7.2.1, 2.7.2.15
   ATP + Acetate ⇌ ADP + Acetylphosphate  (cytosol)
   Genes: SXIM_RS20615
2. acetyl-CoA:phosphate acetyltransferase, EC 2.3.1.8
   Phosphate + Acetyl-CoA ⇌ CoA + Acetylphosphate  (cytosol)
   Genes: SXIM_RS20620
Subsystem: Taurine and hypotaurine metabolism

1. 1-hydroxy-2-naphthoate,NADH:oxygen oxidoreductase (2-hydroxylating, decarboxylating), EC 1.14.13.1, 1.14.13.135
   NADH + O2 + 2 H+ + 1-Hydroxy-2-naphthoate → H2O + NAD + CO2 + 1,2-Naphthalenediol  (cytosol)
   Genes: SXIM_RS22010 and SXIM_RS12035
Subsystem: Polycyclic aromatic hydrocarbon degradation

1. Spermidine acetyltransferase, EC 2.3.1.57
   Acetyl-CoA + Spermidine → CoA + H+ + N1-Acetylspermidine  (cytosol)
   Genes: SXIM_RS19905
Subsystem: spermine and spermidine degradation I

1. H2Ot5
   H2O [cytosol] → H2O [extracellular space]
2. GLUt2
   L-Glutamate [extracellular space] + H+ [extracellular space] ⇌ L-Glutamate [cytosol] + H+ [cytosol]
   Genes: nuoI [SXIM_RS10790]
Subsystem: Transport, Vacuolar

1. dihydroorotic acid (menaquinone-8), EC 1.3.3.1
   S-Dihydroorotate + Menaquinone 8 → Orotate + Menaquinol 8  (cytosol)
   Genes: SXIM_RS01585
Subsystem: Purine and Pyrimidine Biosynthesis

1. (5-Glutamyl)-peptide:amino-acid 5-glutamyltransferase, EC 2.3.2.2
   L-Glutamate + L-3-Cyanoalanine ⇌ H2O + gamma-Glutamyl-beta-cyanoalanine  (cytosol)
   Genes: SXIM_RS23085
Subsystem: Cyanoamino acid metabolism

1. glycerol transport in/out via diffusion reversible
   Glycerol [cytosol] ⇌ Glycerol [extracellular space]
   Genes: SXIM_RS02340
Subsystem: glycerol degradation I

1. FMNH2:NAD+ oxidoreductase, EC 1.5.1.-, 1.5.1.29, 1.5.1.39
   NADH + FMN + 2 H+ → NAD + FMNH2  (cytosol)
   Genes: SXIM_RS25805 and SXIM_RS22760
Subsystem: Butirosin and neomycin biosynthesis

1. trans-hexaprenyltranstransferase, EC 2.5.1.-, 2.5.1.30
   Isopentenyldiphosphate + all-trans-Hexaprenyl diphosphate → PPi + H+ + all-trans-Heptaprenyl diphosphate  (cytosol)
   Genes: SXIM_RS10605
Subsystem: Teichoic acid biosynthesis

1. Undecaprenyl-diphospho-N-acetylmuramoyl-(N-acetylglucosamine)-, EC 6.3.1.2
   ATP + NH3 + Undecaprenyl-diphospho-N-acetylmuramoyl-(N-acetylglucosamine)-L-alanyl-D-glutamyl-L-lysyl-D-alanyl-D-alanine → ADP + Phosphate + H+ + Undecaprenyl-diphospho-N-acetylmuramoyl-(N-acetylglucosamine)-L-alanyl-D-glutaminyl-L-lysyl-D-alanyl-D-alanine  (cytosol)
   Genes: SXIM_RS05565 and SXIM_RS05470
Subsystem: Peptidoglycan Metabolism

1. Acylamide aminohydrolase, EC 3.5.1.4
   H2O + Benzamide → NH3 + Benzoate  (cytosol)
   Genes: SXIM_RS20995
Subsystem: Aminobenzoate degradation

1. D-glucose transport in via proton symport
   D-Glucose [extracellular space] + H+ [extracellular space] ⇌ D-Glucose [cytosol] + H+ [cytosol]
   Genes: SXIM_RS21410
Subsystem: 1,3-propanediol biosynthesis (engineered)

1. Superoxide:superoxide oxidoreductase, EC 1.15.1.1
   2 H+ + 2 O2- → O2 + H2O2  (cytosol)
   Genes: SXIM_RS07760
Subsystem: superoxide radicals degradation

1. GTP 7,8-8,9-dihydrolase, EC 3.5.4.16
   H2O + GTP → Formate + H+ + 7,8-Dihydroneopterin 3'-triphosphate  (cytosol)
   Genes: SXIM_RS11225
2. 1,4-dihydroxy-2-naphthoate octaprenyltransferase, EC 2.5.1.74
   1-4-Dihydroxy-2-naphthoate + Farnesylfarnesylgeraniol → CO2 + PPi + 2-Demethylmenaquinol 8  (cytosol)
Subsystem: superpathway of chorismate metabolism

1. 6-Amino-2-oxohexanoate cyclation
   2-Oxo-6-aminocaproate → H2O + H+ + delta1-Piperideine-2-carboxylate  (cytosol)
2. Butanoyl-CoA:(acceptor) 2,3-oxidoreductase, EC 1.3.1.44, 1.3.8.1
   NADH + H+ + Crotonyl-CoA → NAD + Butyryl-CoA  (cytosol)
   Genes: SXIM_RS21695 and SXIM_RS01440 and SXIM_RS06660 and SXIM_RS06655 and SXIM_RS08945
Subsystem: Lysine degradation

1. fumarate reductase, EC 1.3.99.1
   Fumarate + Menaquinol 8 ⇌ Succinate + Menaquinone 8  (cytosol)
   Genes: (SXIM_RS16840 and SXIM_RS04775) or (SXIM_RS16845 and SXIM_RS16850) or (hisI [SXIM_RS04780] and SXIM_RS16840 and SXIM_RS04775 and SXIM_RS16835)
2. fumarate reductase, EC 1.3.99.1
   Fumarate + 2-Demethylmenaquinol 8 ⇌ Succinate + 2-Demethylmenaquinone 8  (cytosol)
   Genes: (SXIM_RS16840 and SXIM_RS04775) or (SXIM_RS16845 and SXIM_RS16850) or (hisI [SXIM_RS04780] and SXIM_RS16840 and SXIM_RS04775 and SXIM_RS16835)
Subsystem: Citric Acid Cycle

1. salicylate,NADH:oxygen oxidoreductase (1-hydroxylating, decarboxylating), EC 1.14.13.1
   NADH + O2 + 2 H+ + SALC → H2O + NAD + CO2 + Catechol  (cytosol)
   Genes: SXIM_RS12035 and SXIM_RS22010
Subsystem: Dioxin degradation

1. NADH dehydrogenase (ubiquinone-8 & 3.5 protons), EC 1.6.5.3
   NADH [cytosol] + 4.5 H+ [cytosol] + Ubiquinone-8 [cytosol] ⇌ NAD [cytosol] + 3.5 H+ [extracellular space] + Ubiquinol-8 [cytosol]
   Genes: SXIM_RS10690 and SXIM_RS10640 and SXIM_RS10545 and SXIM_RS10660 and SXIM_RS10505 and SXIM_RS10645 and SXIM_RS10500 and SXIM_RS10625 and SXIM_RS10520 and htpX [SXIM_RS10635] and SXIM_RS10685 and SXIM_RS10670 and SXIM_RS10630 and SXIM_RS10515 and SXIM_RS10680 and SXIM_RS10540 and SXIM_RS10525 and SXIM_RS10650 and SXIM_RS11155 and SXIM_RS10510 and SXIM_RS10530 and SXIM_RS10675 and SXIM_RS10665 and nuoK [SXIM_RS10655]
Subsystem: Oxidoreduction of electron transfer metabolites

1. Farnesyl diphosphate:Isopentenyl diphosphate farnesyl cistransferase, EC 2.5.1.-
   Isopentenyldiphosphate + Farnesyldiphosphate → PPi + H+ + trans,trans,cis-Geranylgeranyl diphosphate  (cytosol)
   Genes: SXIM_RS02755 and SXIM_RS02750 and SXIM_RS12255
Subsystem: rubber biosynthesis

1. Phosphoenolpyruvate:glycerone phosphotransferase, EC 2.7.1.121
   Phosphoenolpyruvate + Glycerone ⇌ Pyruvate + Glycerone-phosphate  (cytosol)
   Genes: SXIM_RS03395 or SXIM_RS03395 or SXIM_RS03390 or SXIM_RS03385
Subsystem: glycerol degradation V

1. rxn11040, EC 1.1.1.343, 1.1.1.44
   NAD + 6-Phospho-D-gluconate ⇌ NADH + CO2 + D-Ribulose5-phosphate  (cytosol)
   Genes: SXIM_RS13110 and SXIM_RS24950
Subsystem: heterolactic fermentation

1. F(1)-ATPase, EC 3.6.3.14, 7.1.2.2
   ADP [cytosol] + Phosphate [cytosol] + 4 H+ [extracellular space] ⇌ H2O [cytosol] + ATP [cytosol] + 3 H+ [cytosol]
   Genes: SXIM_RS20175 and SXIM_RS20190 and SXIM_RS20150 and SXIM_RS20170 and SXIM_RS20180 and SXIM_RS20185
Subsystem: ATP biosynthesis

1. 6-phospho-beta-glucosidase
   H2O + Salicin-6P → D-glucose-6-phosphate + Saligenin  (cytosol)
   Genes: recO [SXIM_RS07235]
Subsystem: Carbohydrates and related molecules

1. S-adenosyl-L-methionine:uroporphyrinogen-III C-methyltransferase, EC 2.1.1.107
   S-Adenosyl-L-methionine + UroporphyrinogenIII ⇌ S-Adenosyl-homocysteine + H+ + Precorrin 1  (cytosol)
   Genes: SXIM_RS01905 and SXIM_RS14645
2. S-adenosyl-L-methionine:precorrin-1 C-methyltransferase, EC 2.1.1.107
   S-Adenosyl-L-methionine + Precorrin 1 ⇌ S-Adenosyl-homocysteine + Precorrin 2  (cytosol)
   Genes: SXIM_RS01905 and SXIM_RS14645
Subsystem: adenosylcobalamin biosynthesis II (aerobic)

1. alanine racemase, EC 5.1.1.1
   L-Alanine ⇌ D-Alanine  (cytosol)
   Genes: SXIM_RS09925
2. D-AlanineD-Alanine ligase (ADP-forming), EC 6.3.2.4
   ATP + 2 D-Alanine → ADP + Phosphate + H+ + Ala-Ala  (cytosol)
Subsystem: D-Alanine metabolism

1. Acetoacetate:CoA ligase (AMP-forming), EC 6.2.1.16
   ATP + CoA + Acetoacetate → PPi + AMP + H+ + Acetoacetyl-CoA  (cytosol)
   Genes: gcvP [SXIM_RS01430] or (SXIM_RS10785 and SXIM_RS25675 and SXIM_RS25670 and SXIM_RS25640 and SXIM_RS23735 and SXIM_RS06665 and SXIM_RS07295 and SXIM_RS14315)
Subsystem: Butanoate metabolism

1. D-lactate dehydrogenase, EC 1.1.-.-, 1.1.2.4, 1.1.5.-
   D-Lactate + Ubiquinone-8 → Pyruvate + Ubiquinol-8  (cytosol)
   Genes: SXIM_RS26605
Subsystem: superpathway of methylglyoxal degradation

1. dihydronicotinamide adenine dinucleotide-coenzyme Q reductase, EC 1.6.5.2, 1.6.5.3, 1.6.5.9
   NADH + H+ + Ubiquinone-8 → NAD + Ubiquinol-8  (cytosol)
   Genes: SXIM_RS14575 and hutI [SXIM_RS09155]
2. fumarate reductase complex (i.e. FRD, involved in anaerobic respiration, repressed in aerobic respiration), EC 1.3.5.1, 1.3.99.1
   Succinate + Ubiquinone-8 ⇌ Fumarate + Ubiquinol-8  (cytosol)
   Genes: (SXIM_RS16840 and SXIM_RS04775) or (SXIM_RS16845 and SXIM_RS16850) or (hisI [SXIM_RS04780] and SXIM_RS16840 and SXIM_RS04775 and SXIM_RS16835)
Subsystem: aerobic respiration I (cytochrome c)

1. geranylgeranyl-diphosphate:isopentenyl-diphosphate transtransferase, EC 2.5.1.81
   Isopentenyldiphosphate + Geranylgeranyl diphosphate → PPi + H+ + pendp  (cytosol)
   Genes: SXIM_RS10605
Subsystem: ophiobolin F biosynthesis

1. (R)-3-Hydroxybutanoate:NAD+ oxidoreductase, EC 1.1.1.30
   NAD + (R)-3-Hydroxybutanoate ⇌ NADH + H+ + Acetoacetate  (cytosol)
   Genes: SXIM_RS25645 and SXIM_RS00280
2. (S)-3-hydroxy-3-methylglutaryl-CoA acetoacetate-lyase (acetyl-CoA-forming), EC 4.1.3.4
   HMG-CoA ⇌ Acetyl-CoA + Acetoacetate  (cytosol)
   Genes: SXIM_RS18520
Subsystem: Synthesis and degradation of ketone bodies

1. UDP-N-acetyl-D-glucosamine:undecaprenyl-phosphate N-acetyl-D-glucosamine phosphotransferase, EC 2.7.8.33
   UDP-N-acetylglucosamine + Undecaprenylphosphate ⇌ UMP + Undecaprenyl diphospho N-acetyl-glucosamine  (cytosol)
   Genes: SXIM_RS20145
Subsystem: enterobacterial common antigen biosynthesis

1. PPTT, EC 2.5.1.-, 2.5.1.33
   Isopentenyldiphosphate + pendp → PPi + H+ + all-trans-Hexaprenyl diphosphate  (cytosol)
   Genes: SXIM_RS10605
Subsystem: Quinone Biosynthesis

1. S-methylmethionine homocysteine transmethylase, EC 2.1.1.10
   Homocysteine + S-Methyl-L-methionine ⇌ 2 L-Methionine + H+  (cytosol)
   Genes: dapF [SXIM_RS22445]
Subsystem: L-methionine salvage from L-homocysteine

1. pyruvic (cytochrome b1) dehydrogenase, EC 1.2.2.2, 1.2.5.1
   H2O + Pyruvate + Ubiquinone-8 → CO2 + Acetate + Ubiquinol-8  (cytosol)
   Genes: kdpA [SXIM_RS06845]
Subsystem: pyruvate to cytochrome bo oxidase electron transfer

1. acyl-coenzyme A ligase, EC 6.2.1.3
   ATP + CoA + ocdca → PPi + AMP + H+ + strcoa  (cytosol)
   Genes: SXIM_RS10785 and SXIM_RS25675 and SXIM_RS25670 and SXIM_RS25640 and SXIM_RS23735 and SXIM_RS06665 and SXIM_RS07295 and SXIM_RS14315
2. acyl-coenzyme A ligase, EC 6.2.1.3
   ATP + CoA + Myristic acid → PPi + AMP + H+ + Myristoyl-CoA  (cytosol)
   Genes: SXIM_RS10785 and SXIM_RS25675 and SXIM_RS25670 and SXIM_RS25640 and SXIM_RS23735 and SXIM_RS06665 and SXIM_RS07295 and SXIM_RS14315
Subsystem: long-chain fatty acid activation

1. 3-Hydroxy-2-methylpropanoate:NAD+ oxidoreductase, EC 1.1.1.31
   NAD + 3-Hydroxyisobutyrate ⇌ NADH + H+ + 3-Oxo-2-methylpropanoate  (cytosol)
   Genes: (SXIM_RS01320 and SXIM_RS26510) or (SXIM_RS02085 and SXIM_RS22625 and SXIM_RS20310)
2. 3-isopropylmalate dehydrogenase
   NAD + 2-Isopropylmalate → NADH + CO2 + 4MOP  (cytosol)
Subsystem: Valine, leucine, and isoleucine metabolism

1. 2-oxoglutarate synthase (rev), EC 1.2.7.3
   CO2 + H+ + Succinyl-CoA + Reducedferredoxin ⇌ CoA + 2-Oxoglutarate + Oxidizedferredoxin  (cytosol)
   Genes: SXIM_RS10565 or SXIM_RS10570
Subsystem: Central Metabolism

1. Succinate:(acceptor) oxidoreductase, EC 1.3.99.1
   Fumarate + FADH2 → FAD + Succinate + H+  (cytosol)
   Genes: SXIM_RS16850 or SXIM_RS16845 or (hisI [SXIM_RS04780] and SXIM_RS16840 and SXIM_RS04775 and SXIM_RS16835)
Subsystem: Carbon fixation pathways in prokaryotes

1. potassium transport out via proton antiport, EC 2.A.37.-.-
   H+ [extracellular space] + K+ [cytosol] ⇌ H+ [cytosol] + K+ [extracellular space]
   Genes: SXIM_RS08280 or (SXIM_RS22395 and SXIM_RS22400 and SXIM_RS08285)
Subsystem: Channel-type facilitator

1. AMID5, EC 3.5.1.4
   H2O + Acrylamide → NH3 + Acrylate  (cytosol)
   Genes: SXIM_RS20995
Subsystem: Styrene degradation

1. UDPglucose:D-glucose-6-phosphate 1-alpha-D-glucosyltransferase, EC 2.4.1.15
   UDP-glucose + D-glucose-6-phosphate ⇌ UDP + Trehalose 6-phosphate  (cytosol)
   Genes: SXIM_RS15475
Subsystem: trehalose biosynthesis I

1. rxn03931, EC 3.7.1.-
   H2O + DKDI → H+ + DKH  (cytosol)
   Genes: SXIM_RS08430
Subsystem: Inositol Metabolism

1. adenylate kinase (Inorganic triphosphate)
   AMP + Triphosphate ⇌ ADP + PPi  (cytosol)
   Genes: tsaB [SXIM_RS10035]
Subsystem: Nucleotide Metabolism

1. arsenite transporter via uniport
   Arsenite [cytosol] ⇌ Arsenite [extracellular space]
   Genes: SXIM_RS08085
Subsystem: arsenic detoxification (mammals)

1. (S)-dihydroorotate:quinone oxidoreductase, EC 1.3.3.1, 1.3.5.2
   S-Dihydroorotate + Ubiquinone-8 → Orotate + Ubiquinol-8  (cytosol)
   Genes: SXIM_RS01585
Subsystem: superpathway of histidine, purine, and pyrimidine biosynthesis

1. Potassium uptake, EC 1.A.1.-.-
   K+ [extracellular space] ⇌ K+ [cytosol]
   Genes: hisD [SXIM_RS04895] and SXIM_RS07800
Subsystem: Transport, Outer Membrane Porin

1. D-mannose transport in via proton symport
   H+ [extracellular space] + D-Mannose [extracellular space] ⇌ H+ [cytosol] + D-Mannose [cytosol]
   Genes: SXIM_RS21410
2. calcium transport in/out via proton antiporter, EC 2.A.19.-.-
   Ca2+ [extracellular space] + H+ [cytosol] → Ca2+ [cytosol] + H+ [extracellular space]
Subsystem: Transport, extracellular

1. Indole-3-acetamide amidohydrolase, EC 3.5.1.4
   H2O + Indole-3-acetamide → NH3 + Indoleacetate  (cytosol)
   Genes: SXIM_RS20995
2. L-tryptophan:oxygen 2,3-oxidoreductase (decyclizing), EC 1.13.11.11, 1.13.11.52
   O2 + L-Tryptophan → N-Formylkynurenine  (cytosol)
   Genes: SXIM_RS14075
Subsystem: Tryptophan metabolism

1. ATP:Sedoheptulose 7-phosphate 1-phosphotransferase, EC 2.7.1.11
   ATP + Sedoheptulose7-phosphate ⇌ ADP + H+ + Sedoheptulose 1,7-bisphosphate  (cytosol)
   Genes: SXIM_RS20625
Subsystem: sedoheptulose bisphosphate bypass

1. S-adenosyl-L-methionine:(E)-prop-1-ene-1,2,3-tricarboxylate 2'-O-methyltransferase, EC 2.1.1.144
   S-Adenosyl-L-methionine + trans-Aconitate ⇌ S-Adenosyl-homocysteine + (E)-3-(Methoxycarbonyl)pent-2-enedioate  (cytosol)
   Genes: mfd [SXIM_RS09350]
Subsystem: Alternate Carbon

1. D-glucose-6-phosphate:NADP+ 1-oxidoreductase, EC 1.1.1.363, 1.1.1.49
   NADP + D-glucose-6-phosphate ⇌ NADPH + H+ + 6-phospho-D-glucono-1-5-lactone  (cytosol)
   Genes: sufB [SXIM_RS04315]
Subsystem: pentose phosphate pathway (oxidative branch) I

1. fatty-acid--CoA ligase (octadecenoate)
   ATP + CoA + octadecenoate → PPi + AMP + Octadecenoyl-CoA  (cytosol)
   Genes: SXIM_RS10785 and SXIM_RS25675 and SXIM_RS25670 and SXIM_RS25640 and SXIM_RS23735 and SXIM_RS06665 and SXIM_RS07295 and SXIM_RS14315
Subsystem: Fatty acid activation

1. heptosyltransferase I (LPS core synthesis), EC 2.4.-.-
   3 H+ + kdo2-lipid a + ADP-L-glycero-D-manno-heptose → ADP + heptosyl-kdo2-lipidA  (cytosol)
2. heptosyltransferase II (LPS core synthesis), EC 2.-.-.-
   ADP-L-glycero-D-manno-heptose + heptosyl-kdo2-lipidA → ADP + heptosyl-heptosyl-kdo2-lipidA  (cytosol)
Subsystem: Lipid A-core biosynthesis (E. coli K-12)

1. D-arabinose-5-phosphate aldose-ketose-isomerase, EC 5.3.1.13
   D-Ribulose5-phosphate → D-Arabinose5-phosphate  (cytosol)
Subsystem: superpathway of (Kdo)2-lipid A biosynthesis

1. diaminopimelate dehydrogenase
   NADPH + NH3 + 2 H+ + tetrahydrodipicolinate → NADP + meso-2,6-Diaminopimelate  (cytosol)
Subsystem: Threonine and Lysine Metabolism

1. b-ketoacyl synthetase (n-C18:1)
   15 NADPH + Acetyl-CoA + 22 H+ + 8 Malonyl-CoA → 7 H2O + 15 NADP + 9 CoA + 8 CO2 + octadecenoate  (cytosol)
Subsystem: Fatty acid synthesis

1. L-Aspartate-4-semialdehyde hydro-lyase (adding pyruvate and cyclizing), EC 4.2.1.52
   Pyruvate + L-Aspartate4-semialdehyde → 2 H2O + H+ + Dihydrodipicolinate  (cytosol)
Subsystem: L-lysine biosynthesis I

1. b-ketoacyl synthetase (n-C14:0)
   12 NADPH + Acetyl-CoA + 17 H+ + 6 Malonyl-CoA → 5 H2O + 12 NADP + 7 CoA + 6 CO2 + Myristic acid  (cytosol)
Subsystem: Lipids

1. 4-hydroxybenzaldehyde:NAD+ oxidoreductase, EC 1.2.1.28, 1.2.1.64
   H2O + NAD + p-Hydroxybenzaldehyde → NADH + 2 H+ + 4-Hydroxybenzoate  (cytosol)
Subsystem: Toluene degradation